Vitamin B6 metabolism in Enterococcus faecalis RC73
Subsystem of AGORA2 Enterococcus faecalis RC73, a genome-scale metabolic model of Enterococcus faecalis RC73, version 2.01. It holds 4 reactions and 5 genes.

1. 4-Hydroxy-L-threonine synthase (4HTHRS), EC 4.2.3.1
   H2O + O-Phospho-4-hydroxy-L-threonine → 4-Hydroxy-L-threonine + phosphate  (cytosol)
   Genes: UOE_RS17550

2. Erythrose 4-phosphate dehydrogenase (E4PD), EC 1.2.1.72
   D-Erythrose 4-phosphate + H2O + NAD+ ⇌ 4-Phospho-D-erythronate + 2 H+ + NADH  (cytosol)
   Genes: 1158678.3.1483.peg

3. Erythronate 4-phosphate (4per) dehydrogenase (PERD), EC 1.1.1.290
   4-Phospho-D-erythronate + NAD+ ⇌ H+ + NADH + 2-Oxo-3-hydroxy-4-phosphobutanoate  (cytosol)
   Genes: 1158678.3.2524_4.peg or 1158678.3.2842_4.peg

4. Pyridoxal Kinase (PYDXK), EC 2.7.1.35
   ATP + Pyridoxal → ADP + H+ + Pyridoxal 5-phosphate  (cytosol)
   Genes: 1158678.3.1848_12.peg